D-galactarate degradation I in an organism or community that the file does not name
Subsystem of LF82 (PaulineGHG/aucomana), a genome-scale metabolic model of an organism or community that the file does not name. It holds 4 reactions and 10 genes.

1. D-galactarate dehydratase
   galactarate → H2O + 5-dehydro-4-deoxy-D-glucarate  (cytosol)
   Genes: (LF82_2400) or (LF82_0803)

2. 2-dehydro-3-deoxyglucarate aldolase
   5-dehydro-4-deoxy-D-glucarate ⇌ pyruvate + tartronate semialdehyde  (cytosol)
   Genes: (LF82_0805) or (LF82_3041)

3. 2-hydroxy-3-oxopropionate reductase
   tartronate semialdehyde + NAD(P)H + H+ → D-glycerate + NAD(P)+  (cytosol)
   Genes: (LF82_0807) or (LF82_0890) or (LF82_730 and LF82_0890)

4. glycerate kinase 1
   D-glycerate + ATP → H+ + 2-phospho-D-glycerate + ADP  (cytosol)
   Genes: (LF82_0889) or (LF82_0804) or (LF82_729)